# Cardiolipin Biosynthesis CL(15:0/a-15:0/17:0/i-20:0) (SMP0662870)

Organism: Rattus norvegicus
Category: Metabolite Pathway / Metabolic
Propagated by homology from SMP0222356

## Summary
Cardiolipin (CL) is an important component of the inner mitochondrial membrane where it constitutes about 20% of the total lipid composition. It is essential for the optimal function of numerous enzymes that are involved in mitochondrial energy metabolism (Wikipedia). Cardiolipin biosynthesis occurs mainly in the mitochondria, but there also exists an alternative synthesis route for CDP-diacylglycerol that takes place in the endoplasmic reticulum. This second route may supplement this pathway. All membrane-localized enzymes are coloured dark green in the image. First, dihydroxyacetone phosphate (or glycerone phosphate) from glycolysis is used by the cytosolic enzyme glycerol-3-phosphate dehydrogenase [NAD(+)] to synthesize sn-glycerol 3-phosphate. Second, the mitochondrial outer membrane enzyme glycerol-3-phosphate acyltransferase esterifies an acyl-group to the sn-1 position of sn-glycerol 3-phosphate to form 1-acyl-sn-glycerol 3-phosphate (lysophosphatidic acid or LPA). Third, the enzyme 1-acyl-sn-glycerol-3-phosphate acyltransferase converts LPA into phosphatidic acid (PA or 1,2-diacyl-sn-glycerol 3-phosphate) by esterifying an acyl-group to the sn-2 position of the glycerol backbone. PA is then transferred to the inner mitochondrial membrane to continue cardiolipin synthesis. Fourth, magnesium-dependent phosphatidate cytidylyltransferase catalyzes the conversion of PA into CDP-diacylglycerol. Fifth, CDP-diacylglycerol--glycerol-3-phosphate 3-phosphatidyltransferase synthesizes phosphatidylglycerophosphate (PGP). Sixth, phosphatidylglycerophosphatase and protein-tyrosine phosphatase dephosphorylates PGP to form phosphatidylglycerol (PG). Last, cardiolipin synthase catalyzes the synthesis of cardiolipin by transferring a phosphatidyl group from a second CDP-diacylglycerol to PG. It requires a divalent metal cation cofactor.

## References
PMID 15057822, PMID 22673903, PMID 15489334, PMID 15632090